Glycine, serine and threonine metabolism in an organism or community that the file does not name
Subsystem of W295_S160.asm1 (Gibbons-Lab/2023_cdiff_venturelli), a genome-scale metabolic model of an organism or community that the file does not name. It holds 7 reactions and 9 genes.
The model file names no subsystems; reactions are grouped by the subsystem or pathway that their identifiers have in BiGG, VMH, KEGG or MetaCyc, so a group may be only a fragment of its pathway.

reaction | equation | compartment | EC | gene rule | PMID
ALAS | Glycine + H+ + Succinyl-CoA <=> 5-Amino-4-oxopentanoate + CO2 + CoA | cytosol | - | - | -
CHOLD3 | Choline + NADP+ => Betaine aldehyde + H+ + NADPH | cytosol | - | W295_S160_k141_103_185 or W295_S160_k141_125_20 | -
BETALDHx: Betaine-aldehyde dehydrogenase | Betaine aldehyde + H2O + NAD+ => Glycine betaine + 2 H+ + NADH | cytosol | 1.2.1.8 | - | -
GCCa: Glycine-cleavage complex | Glycine + H+ + Lipoylprotein S2X => S Aminomethyldihydrolipoylprotein CH6NS2X + CO2 | cytosol | 1.4.4.2 | W295_S160_k141_137_63 and W295_S160_k141_137_64 | -
SERDA | L-Serine => 2-aminoprop-2-enoate + H2O + H+ | cytosol | - | W295_S160_k141_102_49 | -
APDH | 2-aminoprop-2-enoate + H2O + H+ => Ammonium + Pyruvate | cytosol | - | - | -
SERR: Serine racemase | L-Serine <=> D-Serine | cytosol | 5.1.1.10, 5.1.1.18 | W295_S160_k141_103_311 or W295_S160_k141_124_6 or W295_S160_k141_125_66 or W295_S160_k141_89_282 | -